Cardiolipin Biosynthesis CL(16:1(9Z)/20:0/22:1(13Z)/22:1(13Z)) (SMP0099007, PW100030)

Organism: Drosophila melanogaster
Category: Metabolite Pathway / Metabolic

Description:
Cardiolipin (CL) is an important component of the inner mitochondrial membrane where it constitutes about 20% of the total lipid composition. It is essential for the optimal function of numerous enzymes that are involved in mitochondrial energy metabolism (Wikipedia). Cardiolipin biosynthesis occurs mainly in the mitochondria, but there also exists an alternative synthesis route for CDP-diacylglycerol that takes place in the endoplasmic reticulum. This second route may supplement this pathway. All membrane-localized enzymes are coloured dark green in the image. First, dihydroxyacetone phosphate (or glycerone phosphate) from glycolysis is used by the cytosolic enzyme glycerol-3-phosphate dehydrogenase [NAD(+)] to synthesize sn-glycerol 3-phosphate. Second, the mitochondrial outer membrane enzyme glycerol-3-phosphate acyltransferase esterifies an acyl-group to the sn-1 position of sn-glycerol 3-phosphate to form 1-acyl-sn-glycerol 3-phosphate (lysophosphatidic acid or LPA). Third, the enzyme 1-acyl-sn-glycerol-3-phosphate acyltransferase converts LPA into phosphatidic acid (PA or 1,2-diacyl-sn-glycerol 3-phosphate) by esterifying an acyl-group to the sn-2 position of the glycerol backbone. PA is then transferred to the inner mitochondrial membrane to continue cardiolipin synthesis. Fourth, magnesium-dependent phosphatidate cytidylyltransferase catalyzes the conversion of PA into CDP-diacylglycerol. Fifth, CDP-diacylglycerol--glycerol-3-phosphate 3-phosphatidyltransferase synthesizes phosphatidylglycerophosphate (PGP). Sixth, phosphatidylglycerophosphatase and protein-tyrosine phosphatase dephosphorylates PGP to form phosphatidylglycerol (PG). Last, cardiolipin synthase catalyzes the synthesis of cardiolipin by transferring a phosphatidyl group from a second CDP-diacylglycerol to PG. It requires a divalent metal cation cofactor.

Reactions:
1. NADH + Dihydroxyacetone phosphate + Hydrogen Ion => NAD + Glycerol 3-phosphate; catalysed by Glycerol-3-phosphate dehydrogenase [NAD(+)], cytoplasmic (Gpdh)
2. Palmitoleyl-CoA + Glycerol 3-phosphate => Coenzyme A + LPA(16:1(9Z)/0:0); catalysed by BcDNA.GH07066 (mino)
3. Eicosanoyl-CoA + LPA(16:1(9Z)/0:0) => Coenzyme A + PA(16:1(9Z)/20:0); catalysed by 1-acyl-sn-glycerol-3-phosphate acyltransferase (Agpat1)
4. Transport: PA(16:1(9Z)/20:0) [Mitochondrial Outer Membrane] => PA(16:1(9Z)/20:0) [Mitochondrial Inner Membrane]
5. Cytidine triphosphate + PA(16:1(9Z)/20:0) => CDP-DG(16:1(9Z)/20:0) + Pyrophosphate; catalysed by Phosphatidate cytidylyltransferase (CdsA-RA); EC 2.7.7.41
6. CDP-DG(16:1(9Z)/20:0) + Glycerol 3-phosphate => Cytidine monophosphate + PGP(16:1(9Z)/20:0); catalysed by CDP-diacylglycerol--glycerol-3-phosphate 3-phosphatidyltransferase (PL D); EC 2.7.8.5
7. Water + PGP(16:1(9Z)/20:0) => Phosphate + PG(16:1(9Z)/20:0); catalysed by Phosphatidylglycerophosphatase and protein-tyrosine phosphatase 1 (PTPMT1)
8. CDP-DG(22:1(13Z)/22:1(13Z)) + PG(16:1(9Z)/20:0) => Cytidine monophosphate + CL(16:1(9Z)/20:0/22:1(13Z)/22:1(13Z)); catalysed by Probable cardiolipin synthase (CMP-forming) (CLS)

Linked pathways:
Glycolysis via Dihydroxyacetone phosphate

Proteins:
Phosphatidate cytidylyltransferase (CdsA-RA, B6IDT4); BcDNA.GH07066 (mino, Q9Y137); 1-acyl-sn-glycerol-3-phosphate acyltransferase (Agpat1, Q9VYJ4); Glycerol-3-phosphate dehydrogenase [NAD(+)], cytoplasmic (Gpdh, Q9VML0); CDP-diacylglycerol--glycerol-3-phosphate 3-phosphatidyltransferase (PL D, Q9VE36); Phosphatidylglycerophosphatase and protein-tyrosine phosphatase 1 (PTPMT1, Q9VCI6); Probable cardiolipin synthase (CMP-forming) (CLS, Q9VBN4)

Metabolites:
CDP-DG(16:1(9Z)/20:0); CDP-DG(22:1(13Z)/22:1(13Z)); CL(16:1(9Z)/20:0/22:1(13Z)/22:1(13Z)); Coenzyme A; Cytidine monophosphate; Cytidine triphosphate; Dihydroxyacetone phosphate; Eicosanoyl-CoA; Glycerol 3-phosphate; Hydrogen Ion; LPA(16:1(9Z)/0:0); NAD; NADH; PA(16:1(9Z)/20:0); PG(16:1(9Z)/20:0); PGP(16:1(9Z)/20:0); Palmitoleyl-CoA; Phosphate; Pyrophosphate; Water

References:
PMID 21676256, PMID 22409430, PMID 21985965, PMID 10731132, PMID 12537568, PMID 12537572